8-amino-7-oxononanoate biosynthesis I in Stanieria cyanosphaera
Subsystem of Stanieria-Cyanosphaera (paromita98/RECONSTRUCTION-OF-GENOME-SCALE-METABOLIC-MODEL), a genome-scale metabolic model of Stanieria cyanosphaera. It holds 58 reactions and 7 genes.

reaction | equation | compartment | EC | gene rule | PMID
6-Carboxyhexanoyl-CoA:L-alanine C-carboxyhexanoyltransferase (decarboxylating) | H+ + L-Alanine + Pimeloyl-CoA => CO2 + CoA + 8-Amino-7-oxononanoate | cytosol | 2.3.1.47 | NC_019748_1_1406419_1405295 or NC_019748_1_4781101_4782246 | -
Dodecanoyl-[acyl-carrier protein]:malonyl-CoA C-acyltransferase(decarboxylating, oxoacyl- and enoyl-reducing) | H+ + NADH + (2E)-Dodecenoyl-[acp] => NAD + Dodecanoyl-ACP | cytosol | 2.3.1.86 | NC_019748_1_245773_247245 or NC_019748_1_2806645_2807409 | -
dodecanoyl-[acyl-carrier-protein]:malonyl-[acyl-carrier-protein] C-acyltransferase (decarboxylating) | H+ + Dodecanoyl-ACP + Malonyl-acyl-carrierprotein- => CO2 + 3-oxotetradecanoyl-acp + ACP | cytosol | 2.3.1.179, 2.3.1.41 | NC_019748_1_1023802_1025031 or NC_019748_1_1466437_1467402 or NC_019748_1_245773_247245 | -
(3R)-3-Hydroxytetradecanoyl-[acyl-carrier-protein]:NADP+ oxidoreductase | NADP + HMA <=> H+ + NADPH + 3-oxotetradecanoyl-acp | cytosol | 2.3.1.86 | NC_019748_1_245773_247245 or NC_019748_1_2458423_2459154 | -
(3R)-3-Hydroxybutanoyl-[acyl-carrier-protein] hydro-lyase | (R)-3-Hydroxybutanoyl-[acyl-carrier protein] => H2O + But-2-enoyl-[acyl-carrier protein] | cytosol | 4.2.1.59, 4.2.1.58, 4.2.1.60, 4.2.1.61 | - | -
Butyryl-[acyl-carrier protein]:malonyl-CoA C-acyltransferase(decarboxylating, oxoacyl- and enoyl-reducing) | H+ + NADH + But-2-enoyl-[acyl-carrier protein] => NAD + Butyryl-ACP | cytosol | 2.3.1.86 | NC_019748_1_245773_247245 or NC_019748_1_2806645_2807409 | -
butyryl-[acyl-carrier protein]:malonyl-[acyl-carrier-protein] C-acyltransferase (decarboxylating) | H+ + Butyryl-ACP + Malonyl-acyl-carrierprotein- => CO2 + 3-Oxohexanoyl-[acp] + ACP | cytosol | 2.3.1.179, 2.3.1.41 | NC_019748_1_1023802_1025031 or NC_019748_1_1466437_1467402 or NC_019748_1_245773_247245 | -
(3R)-3-Hydroxyhexanoyl-[acyl-carrier-protein]:NADP+ oxidoreductase | NADP + D-3-Hydroxyhexanoyl-[acp] <=> H+ + NADPH + 3-Oxohexanoyl-[acp] | cytosol | 2.3.1.86 | NC_019748_1_245773_247245 or NC_019748_1_2458423_2459154 | -
3-hydroxyacyl-[acyl-carrier-protein] dehydratase (n-C4:0) | (R)-3-Hydroxyacyl-[acyl-carrier protein] <=> H2O + But-2-enoyl-[acyl-carrier protein] | cytosol | 4.2.1.59, 4.2.1.58, 4.2.1.60, 4.2.1.61 | - | -
(3R)-3-Hydroxybutanoyl-[acyl-carrier-protein] hydro-lyase | D-3-Hydroxyhexanoyl-[acp] <=> H2O + (2E)-Hexenoyl-[acp] | cytosol | 2.3.1.86 | NC_019748_1_245773_247245 | -
Hexanoyl-[acyl-carrier protein]:malonyl-CoA C-acyltransferase(decarboxylating, oxoacyl- and enoyl-reducing) | H+ + NADH + (2E)-Hexenoyl-[acp] => NAD + Hexanoyl-ACP | cytosol | 2.3.1.86 | NC_019748_1_245773_247245 or NC_019748_1_2806645_2807409 | -
hexanoyl-[acyl-carrier protein]:malonyl-[acyl-carrier-protein] C-acyltransferase (decarboxylating) | H+ + Hexanoyl-ACP + Malonyl-acyl-carrierprotein- => CO2 + 3-oxooctanoyl-acp + ACP | cytosol | 2.3.1.179, 2.3.1.41 | NC_019748_1_1023802_1025031 or NC_019748_1_1466437_1467402 or NC_019748_1_245773_247245 | -
(3R)-3-Hydroxyoctanoyl-[acyl-carrier-protein]:NADP+ oxidoreductase | NADP + (R)-3-Hydroxyoctanoyl-[acyl-carrier protein] <=> H+ + NADPH + 3-oxooctanoyl-acp | cytosol | 2.3.1.86 | NC_019748_1_245773_247245 or NC_019748_1_2458423_2459154 | -
(3R)-3-Hydroxypalmitoyl-[acyl-carrier-protein] hydro-lyase | R-3-hydroxypalmitoyl-acyl-carrierprotein- <=> H2O + (2E)-Hexadecenoyl-[acp] | cytosol | 2.3.1.86 | NC_019748_1_245773_247245 | -
Hexadecanoyl-[acyl-carrier protein]:malonyl-CoA C-acyltransferase(decarboxylating, oxoacyl- and enoyl-reducing) | H+ + NADH + (2E)-Hexadecenoyl-[acp] => NAD + hexadecanoyl-acp | cytosol | 2.3.1.86 | NC_019748_1_245773_247245 or NC_019748_1_2806645_2807409 | -
trans hexadecenoyl-[acp] reductase | H+ + NADH + (2E)-Hexadecenoyl-[acp] => NAD + Palmitoyl-ACP | cytosol | 1.3.1.9 | NC_019748_1_2806645_2807409 | -
3-oxoacyl-[acyl-carrier-protein] synthase (n-C18:0) | H+ + Malonyl-acyl-carrierprotein- + Palmitoyl-ACP => CO2 + ACP + 3-Oxooctadecanoyl-[acyl-carrier protein] | cytosol | 2.3.1.179, 2.3.1.41 | NC_019748_1_1023802_1025031 | -
3-oxoacyl-[acyl-carrier-protein] reductase (n-C18:0) | H+ + NADPH + 3-Oxooctadecanoyl-[acyl-carrier protein] <=> NADP + R-3-Hydroxyoctadecanoyl-acyl-carrierprotein- | cytosol | 1.1.1.100 | NC_019748_1_2458423_2459154 | -
3-hydroxyacyl-[acyl-carrier-protein] dehydratase (n-C18:0) | R-3-Hydroxyoctadecanoyl-acyl-carrierprotein- => H2O + trans-octadec-2-enoyl-[acyl-carrier protein] | cytosol | 4.2.1.59, 4.2.1.58, 4.2.1.60, 4.2.1.61 | - | -
(3R)-3-Hydroxybutanoyl-[acyl-carrier-protein] hydro-lyase | (R)-3-Hydroxyoctanoyl-[acyl-carrier protein] => H2O + (2E)-Octenoyl-[acp] | cytosol | 2.3.1.86 | NC_019748_1_245773_247245 | -
Octanoyl-[acyl-carrier protein]:malonyl-CoA C-acyltransferase(decarboxylating, oxoacyl- and enoyl-reducing) | H+ + NADH + (2E)-Octenoyl-[acp] => NAD + Octanoyl-ACP | cytosol | 2.3.1.86 | NC_019748_1_245773_247245 or NC_019748_1_2806645_2807409 | -
Octanoyl-[acyl-carrier protein]:malonyl-[acyl-carrier-protein] C-acyltransferase (decarboxylating) | H+ + Octanoyl-ACP + Malonyl-acyl-carrierprotein- => CO2 + 3-oxodecanoyl-acp + ACP | cytosol | 2.3.1.179, 2.3.1.41 | NC_019748_1_1023802_1025031 or NC_019748_1_1466437_1467402 or NC_019748_1_245773_247245 | -
(3R)-3-Hydroxydecanoyl-[acyl-carrier-protein]:NADP+ oxidoreductase | H+ + NADPH + 3-oxodecanoyl-acp => NADP + (R)-3-Hydroxydecanoyl-[acyl-carrier protein] | cytosol | 2.3.1.86 | NC_019748_1_245773_247245 or NC_019748_1_2458423_2459154 | -
(3R)-3-Hydroxybutanoyl-[acyl-carrier-protein] hydro-lyase | (R)-3-Hydroxydecanoyl-[acyl-carrier protein] <=> H2O + (2E)-Decenoyl-[acp] | cytosol | 2.3.1.86 | NC_019748_1_245773_247245 | -
Decanoyl-[acyl-carrier protein]:malonyl-CoA C-acyltransferase(decarboxylating, oxoacyl- and enoyl-reducing) | H+ + NADH + (2E)-Decenoyl-[acp] => NAD + Decanoyl-ACP | cytosol | 2.3.1.86 | NC_019748_1_245773_247245 or NC_019748_1_2806645_2807409 | -
Decanoyl-[acyl-carrier protein]:malonyl-[acyl-carrier-protein] C-acyltransferase (decarboxylating) | H+ + Decanoyl-ACP + Malonyl-acyl-carrierprotein- => CO2 + 3-oxododecanoyl-acp + ACP | cytosol | 2.3.1.179, 2.3.1.41 | NC_019748_1_1023802_1025031 or NC_019748_1_1466437_1467402 or NC_019748_1_245773_247245 | -
(3R)-3-Hydroxydodecanoyl-[acyl-carrier-protein]:NADP+ oxidoreductase | NADP + D-3-Hydroxydodecanoyl-[acp] <=> H+ + NADPH + 3-oxododecanoyl-acp | cytosol | 2.3.1.86 | NC_019748_1_245773_247245 or NC_019748_1_2458423_2459154 | -
(3R)-3-Hydroxypalmitoyl-[acyl-carrier-protein] hydro-lyase | HMA <=> H2O + (2E)-Tetradecenoyl-[acp] | cytosol | 2.3.1.86 | NC_019748_1_245773_247245 | -
Tetradecanoyl-[acyl-carrier protein]:malonyl-CoA C-acyltransferase(decarboxylating, oxoacyl- and enoyl-reducing) | H+ + NADH + (2E)-Tetradecenoyl-[acp] => NAD + Myristoyl-ACP | cytosol | 2.3.1.86 | NC_019748_1_245773_247245 or NC_019748_1_2806645_2807409 | -
Tetradecanoyl-[acyl-carrier protein]:malonyl-[acyl-carrier-protein] C-acyltransferase (decarboxylating) | H+ + Myristoyl-ACP + Malonyl-acyl-carrierprotein- => CO2 + 3-oxohexadecanoyl-acp + ACP | cytosol | 2.3.1.179, 2.3.1.41 | NC_019748_1_1023802_1025031 or NC_019748_1_1466437_1467402 or NC_019748_1_245773_247245 | -
(3R)-3-Hydroxypalmitoyl-[acyl-carrier-protein]:NADP+ oxidoreductase | NADP + R-3-hydroxypalmitoyl-acyl-carrierprotein- <=> H+ + NADPH + 3-oxohexadecanoyl-acp | cytosol | 2.3.1.86 | NC_019748_1_245773_247245 or NC_019748_1_2458423_2459154 | -
(3R)-3-Hydroxybutanoyl-[acyl-carrier protein]:NADP+ oxidoreductase | NADP + (R)-3-Hydroxybutanoyl-[acyl-carrier protein] <=> H+ + NADPH + Acetoacetyl-ACP | cytosol | 2.3.1.86 | NC_019748_1_245773_247245 or NC_019748_1_2458423_2459154 | -
acyl-[acyl-carrier-protein]:NAD+ oxidoreductase | H+ + NADH + trans-2,3-Dehydroacyl-[acyl-carrier protein] => NAD + Acyl-[acyl-carrier protein] | cytosol | 1.3.1.9 | NC_019748_1_2806645_2807409 | -
(3R)-3-Hydroxypalmitoyl-[acyl-carrier protein] hydro-lyase | R-3-hydroxypalmitoyl-acyl-carrierprotein- <=> H2O + 2-Hexadecenoyl-[acyl-carrier protein] | cytosol | 4.2.1.59, 4.2.1.58, 4.2.1.60, 4.2.1.61 | - | -
rxn07579 | H+ + NADH + (2E)-Octadecenoyl-[acp] => NAD + Stearoyl-[acyl-carrier protein] | cytosol | 1.3.1.9 | NC_019748_1_2806645_2807409 | -
3-oxoacyl-[acyl-carrier-protein] synthase (n-C12:1) | H+ + Malonyl-acyl-carrierprotein- + cis-dec-3-enoyl-[acyl-carrier protein] => CO2 + ACP + 3-oxo-cis-dodec-5-enoyl-[acyl-carrier protein] | cytosol | 2.3.1.179, 2.3.1.41 | NC_019748_1_1023802_1025031 | -
3-oxoacyl-[acyl-carrier-protein] reductase (n-C12:1) | H+ + NADPH + 3-oxo-cis-dodec-5-enoyl-[acyl-carrier protein] <=> NADP + (R)-3-hydroxy-cis-dodec-5-enoyl-[acyl-carrier protein] | cytosol | 1.1.1.100 | NC_019748_1_2458423_2459154 | -
3-hydroxyacyl-[acyl-carrier-protein] dehydratase (n-C12:1) | (R)-3-hydroxy-cis-dodec-5-enoyl-[acyl-carrier protein] => H2O + trans-3-cis-5-dodecenoyl-[acyl-carrier protein] | cytosol | 4.2.1.59, 4.2.1.58, 4.2.1.60, 4.2.1.61 | - | -
enoyl-[acyl-carrier-protein] reductase (NADH) (n-C12:1) | H+ + NADH + trans-3-cis-5-dodecenoyl-[acyl-carrier protein] <=> NAD + cis-dodec-5-enoyl-[acyl-carrier protein] | cytosol | 1.3.1.9 | NC_019748_1_2806645_2807409 | -
3-oxoacyl-[acyl-carrier-protein] synthase (n-C14:1) | H+ + Malonyl-acyl-carrierprotein- + cis-dodec-5-enoyl-[acyl-carrier protein] => CO2 + ACP + 3-oxo-cis-myristol-7-eoyl-[acyl-carrier protein] | cytosol | 2.3.1.179, 2.3.1.41 | NC_019748_1_1023802_1025031 | -
3-oxoacyl-[acyl-carrier-protein] reductase (n-C14:1) | H+ + NADPH + 3-oxo-cis-myristol-7-eoyl-[acyl-carrier protein] <=> NADP + (R)-3-hydroxy-cis-myristol-7-eoyl-[acyl-carrier protein] | cytosol | 1.1.1.100 | NC_019748_1_2458423_2459154 | -
3-hydroxyacyl-[acyl-carrier-protein] dehydratase (n-C14:1) | (R)-3-hydroxy-cis-myristol-7-eoyl-[acyl-carrier protein] => H2O + trans-3-cis-7-myristoleoyl-[acyl-carrier protein] | cytosol | 4.2.1.59, 4.2.1.58, 4.2.1.60, 4.2.1.61 | - | -
enoyl-[acyl-carrier-protein] reductase (NADH) (n-C14:1) | H+ + NADH + trans-3-cis-7-myristoleoyl-[acyl-carrier protein] <=> NAD + Tetradecenoyl-ACP | cytosol | 1.3.1.9 | NC_019748_1_2806645_2807409 | -
3-oxoacyl-[acyl-carrier-protein] synthase (n-C16:1) | H+ + Malonyl-acyl-carrierprotein- + Tetradecenoyl-ACP => CO2 + ACP + 3-oxo-cis-palm-9-eoyl-[acyl-carrier protein] | cytosol | 2.3.1.179, 2.3.1.41 | NC_019748_1_1023802_1025031 | -
3-oxoacyl-[acyl-carrier-protein] reductase (n-C16:1) | H+ + NADPH + 3-oxo-cis-palm-9-eoyl-[acyl-carrier protein] <=> NADP + (R)-3-hydroxy-cis-palm-9-eoyl-[acyl-carrier protein] | cytosol | 1.1.1.100 | NC_019748_1_2458423_2459154 | -
3-hydroxyacyl-[acyl-carrier-protein] dehydratase (n-C16:1) | (R)-3-hydroxy-cis-palm-9-eoyl-[acyl-carrier protein] => H2O + trans-3-cis-9-palmitoleoyl-[acyl-carrier protein] | cytosol | 4.2.1.59, 4.2.1.58, 4.2.1.60, 4.2.1.61 | - | -
enoyl-[acyl-carrier-protein] reductase (NADH) (n-C16:1) | H+ + NADH + trans-3-cis-9-palmitoleoyl-[acyl-carrier protein] <=> NAD + Hexadecenoyl-ACP | cytosol | 1.3.1.9 | NC_019748_1_2806645_2807409 | -
3-oxoacyl-[acyl-carrier-protein] synthase (n-C18:1) | H+ + Malonyl-acyl-carrierprotein- + Hexadecenoyl-ACP => CO2 + ACP + 3-oxo-cis-vacc-11-enoyl-[acyl-carrier protein] | cytosol | 2.3.1.179, 2.3.1.41 | NC_019748_1_1023802_1025031 | -
3-oxoacyl-[acyl-carrier-protein] reductase (n-C18:1) | H+ + NADPH + 3-oxo-cis-vacc-11-enoyl-[acyl-carrier protein] <=> NADP + (R)-3-hydroxy-cis-vacc-11-enoyl-[acyl-carrier protein] | cytosol | 1.1.1.100 | NC_019748_1_2458423_2459154 | -
3-hydroxyacyl-[acyl-carrier-protein] dehydratase (n-C18:1) | (R)-3-hydroxy-cis-vacc-11-enoyl-[acyl-carrier protein] => H2O + trans-3-cis-11-vacceoyl-[acyl-carrier protein] | cytosol | 4.2.1.59, 4.2.1.58, 4.2.1.60, 4.2.1.61 | - | -
enoyl-[acyl-carrier-protein] reductase (NADH) (n-C18:1) | H+ + NADH + trans-3-cis-11-vacceoyl-[acyl-carrier protein] <=> NAD + Octadecenoyl-ACP | cytosol | 1.3.1.9 | NC_019748_1_2806645_2807409 | -
b-ketoacyl synthetase (Iso-C14:0) | 12 H+ + 8 NADPH + 4 Malonyl-acyl-carrierprotein- + Iso-C6:0 ACP => 4 H2O + 4 CO2 + 8 NADP + 4 ACP + Iso-C14:0 ACP | cytosol | 2.3.1.179, 2.3.1.41 | NC_019748_1_1023802_1025031 | -
b-ketoacyl synthetase (Iso-C15:0) | 12 H+ + 8 NADPH + 4 Malonyl-acyl-carrierprotein- + Iso-C7:0 ACP => 4 H2O + 4 CO2 + 8 NADP + 4 ACP + iso-C15:0 ACP | cytosol | 2.3.1.179, 2.3.1.41 | NC_019748_1_1023802_1025031 | -
b-ketoacyl synthetase (C15:0) | 15 H+ + 10 NADPH + 5 Malonyl-acyl-carrierprotein- + Fatty Acid (n-C5:0 ACP) => 5 H2O + 5 CO2 + 10 NADP + 5 ACP + pentadecanoyl-ACP (n-C15:0ACP) | cytosol | 2.3.1.179, 2.3.1.41 | NC_019748_1_1023802_1025031 | -
b-ketoacyl synthetase (Iso-C16:0) | 15 H+ + 10 NADPH + 5 Malonyl-acyl-carrierprotein- + Iso-C6:0 ACP => 5 H2O + 5 CO2 + 10 NADP + 5 ACP + Iso-C16:0 ACP | cytosol | 2.3.1.179, 2.3.1.41 | NC_019748_1_1023802_1025031 | -
b-ketoacyl synthetase (C17:0) | 18 H+ + 12 NADPH + 6 Malonyl-acyl-carrierprotein- + Fatty Acid (n-C5:0 ACP) => 6 H2O + 6 CO2 + 12 NADP + 6 ACP + heptadecanoyl-ACP (n-C17:0ACP) | cytosol | 2.3.1.179, 2.3.1.41 | NC_019748_1_1023802_1025031 | -
MALONYL-ACPDECARBOX-RXN | H+ + Malonyl-acyl-carrierprotein- => CO2 + Acetyl-ACP | cytosol | 2.3.1.179, 2.3.1.41 | NC_019748_1_1023802_1025031 | -
Acyl-[acyl-carrier-protein]:malonyl-[acyl-carrier-protein] C-acyltransferase (decarboxylating) | H+ + Malonyl-acyl-carrierprotein- + Acetyl-ACP => CO2 + Acetoacetyl-ACP + ACP | cytosol | 2.3.1.179, 2.3.1.41 | NC_019748_1_1023802_1025031 or NC_019748_1_1466437_1467402 or NC_019748_1_245773_247245 | -